One subsystem of Helicobacter_pylori_26695_SEED_model (yw595/SEED), a genome-scale metabolic model of Helicobacter pylori 26695: 13 reactions and 9 genes.
The model file names no subsystems; reactions are grouped by the subsystem or pathway that their identifiers have in BiGG, VMH, KEGG or MetaCyc, so a group may be only a fragment of its pathway.

1. L-Alanine:NAD+ oxidoreductase (deaminating), EC 1.4.1.1
   H2O + NAD + L-Alanine <=> NADH + NH3 + Pyruvate + H+  (cytosol)
   Genes: peg.1385

2. L-1-Pyrroline-5-carboxylate:NAD+ oxidoreductase, EC 1.5.1.12
   2 H2O + NAD + 1-Pyrroline-5-carboxylate <=> NADH + L-Glutamate + H+  (cytosol)
   Genes: peg.55

3. L-Glutamate 1-carboxy-lyase, EC 4.1.1.19
   L-Glutamate + H+ => CO2 + GABA  (cytosol)
   Genes: peg.418

4. L-Glutamine:D-fructose-6-phosphate aminotransferase (hexose, EC 2.6.1.16
   L-Glutamine + D-fructose-6-phosphate <=> L-Glutamate + D-Glucosamine phosphate  (cytosol)
   Genes: peg.1518

5. L-Glutamate:ammonia ligase (ADP-forming), EC 6.3.1.2
   ATP + NH3 + L-Glutamate => ADP + Phosphate + L-Glutamine + H+  (cytosol)
   Genes: peg.507

6. L-Glutamine amidohydrolase, EC 3.5.1.38
   H2O + L-Glutamine => NH3 + L-Glutamate  (cytosol)
   Genes: unknown gene

7. L-Glutamate:NADP+ oxidoreductase (deaminating), EC 1.4.1.4
   H2O + NADP + L-Glutamate <=> NADPH + NH3 + 2-Oxoglutarate + H+  (cytosol)
   Genes: peg.376

8. L-Aspartate:2-oxoglutarate aminotransferase, EC 2.6.1.1
   2-Oxoglutarate + L-Aspartate <=> L-Glutamate + Oxaloacetate  (cytosol)
   Genes: peg.664

9. L-Aspartate ammonia-lyase, EC 4.3.1.1
   L-Aspartate <=> NH3 + Fumarate  (cytosol)
   Genes: peg.641

10. N-(L-Argininosuccinate) arginie-lyase, EC 4.3.2.1
   L-Argininosuccinate <=> L-Arginine + Fumarate  (cytosol)
   Genes: unknown gene

11. L-Asparagine amidohydrolase, EC 3.5.1.38
   H2O + L-Asparagine => NH3 + L-Aspartate  (cytosol)
   Genes: peg.715

12. L-Citrulline:L-aspartate ligase (AMP-forming), EC 6.3.4.5
   ATP + L-Aspartate + Citrulline <=> PPi + AMP + L-Argininosuccinate  (cytosol)
   Genes: unknown gene

13. L-Aspartate:ammonia ligase (AMP-forming), EC 6.3.1.1, 6.3.5.4
   ATP + NH3 + L-Aspartate => PPi + AMP + L-Asparagine  (cytosol)
   Genes: peg.715

Genes: peg.641, peg.418, peg.1385, peg.1518, peg.507, peg.376, peg.715, peg.664, peg.55

Subsystem: Alanine, aspartate and glutamate metabolism